One subsystem of Path2Models BMID000000142114, a genome-scale metabolic model of Mycoplasma gallisepticum (strain F): 6 reactions and 4 genes.
The model assigns no subsystems; reactions are grouped by the KEGG pathway of their KEGG reaction, so a group may be only a fragment of its pathway. Arrows are two-way because the pipeline did not curate directions.

1. Nicotinate D-ribonucleoside:orthophosphate ribosyltransferase, EC 2.4.2.1
   H(+) + nicotinate + alpha-D-ribose 1-phosphate(2-) ⇌ beta-D-ribosylnicotinate + phosphate  (intracellular)
   Genes: MGF_1584

2. ATP:nicotinamide-nucleotide adenylyltransferase, EC 2.7.7.1, 2.7.7.18
   H(+) + nicotinate beta-D-ribonucleotide + ATP ⇌ diphosphate(3-) + deamido-NAD(2-)  (intracellular)
   Genes: MGF_3048

3. ATP:nicotinamide-nucleotide adenylyltransferase, EC 2.7.7.1, 2.7.7.18
   H(+) + ATP + beta-nicotinamide D-ribonucleotide ⇌ diphosphate(3-) + NAD(+)  (intracellular)
   Genes: MGF_3048

4. ATP:NAD+ 2'-phosphotransferase, EC 2.7.1.23
   H(+) + NADP(+) + ADP ⇌ ATP + NAD(+)  (intracellular)
   Genes: MGF_1890 or MGF_2031

5. NADPH:NAD+ oxidoreductase, EC 1.6.1.1, 1.6.1.2
   NADPH + NAD(+) ⇌ NADH(2-) + NADP(+)  (intracellular)
   Genes: MGF_1890 or MGF_2031

6. N-Ribosylnicotinamide:orthophosphate ribosyltransferase, EC 2.4.2.1
   H(+) + nicotinamide + alpha-D-ribose 1-phosphate(2-) ⇌ beta-nicotinamide D-riboside + phosphate  (intracellular)
   Genes: MGF_1584

Genes: MGF_1584, MGF_3048, MGF_1890, MGF_2031

Subsystem: Nicotinate and nicotinamide metabolism